Cardiolipin Biosynthesis CL(15:0/15:0/i-17:0/18:0) (SMP0204587)

Organism: Homo sapiens
Category: Metabolite Pathway / Metabolic

Description:
Cardiolipin (CL) is an important component of the inner mitochondrial membrane where it constitutes about 20% of the total lipid composition. It is essential for the optimal function of numerous enzymes that are involved in mitochondrial energy metabolism (Wikipedia). Cardiolipin biosynthesis occurs mainly in the mitochondria, but there also exists an alternative synthesis route for CDP-diacylglycerol that takes place in the endoplasmic reticulum. This second route may supplement this pathway. All membrane-localized enzymes are coloured dark green in the image. First, dihydroxyacetone phosphate (or glycerone phosphate) from glycolysis is used by the cytosolic enzyme glycerol-3-phosphate dehydrogenase [NAD(+)] to synthesize sn-glycerol 3-phosphate. Second, the mitochondrial outer membrane enzyme glycerol-3-phosphate acyltransferase esterifies an acyl-group to the sn-1 position of sn-glycerol 3-phosphate to form 1-acyl-sn-glycerol 3-phosphate (lysophosphatidic acid or LPA). Third, the enzyme 1-acyl-sn-glycerol-3-phosphate acyltransferase converts LPA into phosphatidic acid (PA or 1,2-diacyl-sn-glycerol 3-phosphate) by esterifying an acyl-group to the sn-2 position of the glycerol backbone. PA is then transferred to the inner mitochondrial membrane to continue cardiolipin synthesis. Fourth, magnesium-dependent phosphatidate cytidylyltransferase catalyzes the conversion of PA into CDP-diacylglycerol. Fifth, CDP-diacylglycerol--glycerol-3-phosphate 3-phosphatidyltransferase synthesizes phosphatidylglycerophosphate (PGP). Sixth, phosphatidylglycerophosphatase and protein-tyrosine phosphatase dephosphorylates PGP to form phosphatidylglycerol (PG). Last, cardiolipin synthase catalyzes the synthesis of cardiolipin by transferring a phosphatidyl group from a second CDP-diacylglycerol to PG. It requires a divalent metal cation cofactor.

References:
PMID 16678169, PMID 21173190, PMID 22409430, PMID 16460752, PMID 24549054, PMID 7772607, PMID 14702039, PMID 17974005